One subsystem of AGORA2 Eubacterium rectale ERR2230060, a genome-scale metabolic model of Eubacterium rectale ERR2230060, version 2.01: 14 reactions and 5 genes.

reaction | equation | compartment | EC | gene rule | PMID
aconitase (half-reaction A, Citrate hydro-lyase) | Citrate <=> cis-Aconitate + Water | cytosol | 4.2.1.3 | - | -
aconitase (half-reaction B, Isocitrate hydro-lyase) | cis-Aconitate + Water <=> Isocitrate | cytosol | 4.2.1.3 | - | -
isocitrate dehydrogenase NAD | Isocitrate + Nicotinamide adenine dinucleotide <=> 2-Oxoglutarate + Carbon dioxide + Nicotinamide adenine dinucleotide - reduced | cytosol | 1.1.1.41 | - | -
isocitrate dehydrogenase (NADP) | Isocitrate + Nicotinamide adenine dinucleotide phosphate <=> 2-Oxoglutarate + Carbon dioxide + Nicotinamide adenine dinucleotide phosphate - reduced | cytosol | 1.1.1.42 | - | -
Oxaloacetate synthase, reversible | Citrate + Coenzyme A + proton <=> Acetyl-CoA + Water + Oxaloacetate | cytosol | 2.3.3.1, 2.3.3.3, 4.1.3.7 | ERR2230060.contigs.RAST.CDS.298 or ERR2230060.contigs.RAST.CDS.2749 | -
Malate Dehydrogenase | L-malate + Nicotinamide adenine dinucleotide <=> proton + Nicotinamide adenine dinucleotide - reduced + Oxaloacetate | cytosol | 1.1.1.299, 1.1.1.37 | - | -
phosphoenolpyruvate carboxykinase | ATP + Oxaloacetate <=> ADP + Carbon dioxide + Phosphoenolpyruvate | cytosol | 4.1.1.49 | ERR2230060.contigs.RAST.CDS.2577 | -
succinate dehyrdogenase | Flavin adenine dinucleotide reduced + Ubiquinone-8 <=> Flavin adenine dinucleotide oxidized + Ubiquinol-8 | cytosol | 1.3.99.1 | - | -
fumarate reductase | Fumarate + Menaquinol 8 => Menaquinone 8 + Succinate | cytosol | 1.3.99.1 | - | -
succinate dehydrogenase | Flavin adenine dinucleotide oxidized + Succinate <=> Flavin adenine dinucleotide reduced + Fumarate | cytosol | 1.3.5.2 | - | -
fumarate reductase | 2-Demethylmenaquinol 8 + Fumarate => 2-Demethylmenaquinone 8 + Succinate | cytosol | 1.3.99.1 | - | -
succinate dehydrogenase (irreversible) | Ubiquinone-8 + Succinate => Fumarate + Ubiquinol-8 | cytosol | 1.3.5.2 | - | -
fumarate reductase | Fumarate + Ubiquinol-8 => Ubiquinone-8 + Succinate | cytosol | 1.3.99.1 | - | -
Fumarase | Fumarate + Water <=> L-malate | cytosol | 4.2.1.2 | ERR2230060.contigs.RAST.CDS.1322 or ERR2230060.contigs.RAST.CDS.1321 | -

Genes: ERR2230060.contigs.RAST.CDS.1322, ERR2230060.contigs.RAST.CDS.1321, ERR2230060.contigs.RAST.CDS.298, ERR2230060.contigs.RAST.CDS.2749, ERR2230060.contigs.RAST.CDS.2577

Subsystem: Citric acid cycle